AGORA2 Escherichia coli KTE240: Glycerophospholipid metabolism (part 2 of 2)
Organism: Escherichia coli KTE240
203 reactions and 75 genes.

reaction | equation | compartment | EC | gene rule | PMID
isotetradecanoyl-glycerol-3-phosphate O-acyltransferase | Glycerol 3-phosphate + H+ + fa1coa,Iso-C14:0 CoA Isotetradecanoyl-CoA -> 1-isotetradecanoyl-sn-glycerol 3-phosphate (12-methyl-tridecanoyl, iso-C14) + CoA | cytosol | 2.3.1.15 | (WP_001272796.1 or A19A_RS01890) or (A19A_RS06755 and A19A_RS15865) | -
isotetradecanoyl-1-acylglycerol-3-phosphate O-acyltransferase | 1-isotetradecanoyl-sn-glycerol 3-phosphate (12-methyl-tridecanoyl, iso-C14) + fa1coa,Iso-C14:0 CoA Isotetradecanoyl-CoA -> CoA + H+ + 1,2-diisotetradecanoyl-sn-glycerol 3-phosphate (12-methyl-tridecanoyl, iso-C14) | cytosol | 2.3.1.51 | A19A_RS06995 or WP_000965712.1 | -
isotetradecanoyl-phosphatidate cytidylyltransferase | CTP + H+ + 1,2-diisotetradecanoyl-sn-glycerol 3-phosphate (12-methyl-tridecanoyl, iso-C14) -> CDP-1,2-diisotetradecanoylglycerol (12-methyl-tridecanoyl, iso-C14) + Diphosphate | cytosol | 2.7.7.41 | WP_000922441.1 or A19A_RS14870 or A19A_RS19910 | -
isotetradecanoyl-CDPdiacylglycerolsn-glycerol-3-phosphate 3-phosphatidyltransferase | CDP-1,2-diisotetradecanoylglycerol (12-methyl-tridecanoyl, iso-C14) + Glycerol 3-phosphate -> CMP + H+ + Phosphatidylglycerophosphate (12-methyltridecanoyl, iso-C14) | cytosol | 2.7.8.5 | A19A_RS14875 or WP_001160187.1 or A19A_RS12680 | -
isotetradecanoyl-Phosphatidylglycerophosphate phosphohydrolase | H2O + Phosphatidylglycerophosphate (12-methyltridecanoyl, iso-C14) -> Phosphatidylglycerol (12-methyltridecanoyl, iso-C14) + phosphate | cytosol | 3.1.3.27 | (WP_000154049.1 or A19A_RS18800) or (A19A_RS15260 or WP_001256553.1) | -
isotetradecanoyl-CDPdiacylglycerol-serine O-phosphatidyltransferase | CDP-1,2-diisotetradecanoylglycerol (12-methyl-tridecanoyl, iso-C14) + L-serine -> CMP + H+ + Phosphatidylserine (12-methyl-tridecanoyl, iso-C14) | cytosol | 2.7.8.8 | A19A_RS09415 | -
isotetradecanoyl-phosphatidylserine decarboxylase | H+ + Phosphatidylserine (12-methyl-tridecanoyl, iso-C14) -> CO2 + Phosphatidylethanolamine (12-methyl-tridecanoyl, iso-C14) | cytosol | 4.1.1.65 | A19A_RS22330 | -
isopentadecanoyl-glycerol-3-phosphate O-acyltransferase | Glycerol 3-phosphate + H+ + fa3coa,Iso-C15:0 CoA Isopentadecanoyl-CoA -> 1-isopentadecanoyl-sn-glycerol 3-phosphate (13-methyl-tetradecanoyl, iso-C15) + CoA | cytosol | 2.3.1.15 | (A19A_RS01890 or WP_001272796.1) or (A19A_RS15865 and A19A_RS06755) | -
isopentadecanoyl-1-acylglycerol-3-phosphate O-acyltransferase | 1-isopentadecanoyl-sn-glycerol 3-phosphate (13-methyl-tetradecanoyl, iso-C15) + fa3coa,Iso-C15:0 CoA Isopentadecanoyl-CoA -> CoA + H+ + 1,2-diisopentadecanoyl-sn-glycerol 3-phosphate (13-methyl-tetradecanoyl, iso-C15) | cytosol | 2.3.1.51 | WP_000965712.1 or A19A_RS06995 | -
isopentadecanoyl-phosphatidate cytidylyltransferase | CTP + H+ + 1,2-diisopentadecanoyl-sn-glycerol 3-phosphate (13-methyl-tetradecanoyl, iso-C15) -> CDP-1,2-diisopentadecanoylglycerol (13-methyl-tetradecanoyl, iso-C15) + Diphosphate | cytosol | 2.7.7.41 | A19A_RS19910 or A19A_RS14870 or WP_000922441.1 | -
isopentadecanoyl-CDPdiacylglycerolsn-glycerol-3-phosphate 3-phosphatidyltransferase | CDP-1,2-diisopentadecanoylglycerol (13-methyl-tetradecanoyl, iso-C15) + Glycerol 3-phosphate -> CMP + H+ + Phosphatidylglycerophosphate (13-methyltetradecanoyl, iso-C15) | cytosol | 2.7.8.5 | A19A_RS14875 or A19A_RS12680 or WP_001160187.1 | -
isopentadecanoyl-Phosphatidylglycerophosphate phosphohydrolase | H2O + Phosphatidylglycerophosphate (13-methyltetradecanoyl, iso-C15) -> Phosphatidylglycerol (13-methyltetradecanoyl, iso-C15) + phosphate | cytosol | 3.1.3.27 | (WP_000154049.1 or A19A_RS18800) or (A19A_RS15260 or WP_001256553.1) | -
isopentadecanoyl-CDPdiacylglycerol-serine O-phosphatidyltransferase | CDP-1,2-diisopentadecanoylglycerol (13-methyl-tetradecanoyl, iso-C15) + L-serine -> CMP + H+ + Phosphatidylserine (13-methyl-tetradecanoyl, iso-C15) | cytosol | 2.7.8.8 | A19A_RS09415 | -
isopentadecanoyl-phosphatidylserine decarboxylase | H+ + Phosphatidylserine (13-methyl-tetradecanoyl, iso-C15) -> CO2 + Phosphatidylethanolamine (13-methyl-tetradecanoyl, iso-C15) | cytosol | 4.1.1.65 | A19A_RS22330 | -
isohexadecanoyl-glycerol-3-phosphate O-acyltransferase | Glycerol 3-phosphate + H+ + fa6coa,Iso-C16:0 CoA Isohexadecanoyl-CoA -> 1-isohexadecanoyl-sn-glycerol 3-phosphate (14-methyl-pentadecanoyl, iso-C16) + CoA | cytosol | 2.3.1.15 | (A19A_RS01890 or WP_001272796.1) or (A19A_RS06755 and A19A_RS15865) | -
isohexadecanoyl-1-acylglycerol-3-phosphate O-acyltransferase | 1-isohexadecanoyl-sn-glycerol 3-phosphate (14-methyl-pentadecanoyl, iso-C16) + fa6coa,Iso-C16:0 CoA Isohexadecanoyl-CoA -> CoA + H+ + 1,2-diisohexadecanoyl-sn-glycerol 3-phosphate (14-methyl-pentadecanoyl, iso-C16) | cytosol | 2.3.1.51 | WP_000965712.1 or A19A_RS06995 | -
isohexadecanoyl-phosphatidate cytidylyltransferase | CTP + H+ + 1,2-diisohexadecanoyl-sn-glycerol 3-phosphate (14-methyl-pentadecanoyl, iso-C16) -> CDP-1,2-diisohexadecanoylglycerol (14-methyl-pentadecanoyl, iso-C16) + Diphosphate | cytosol | 2.7.7.41 | A19A_RS19910 or A19A_RS14870 or WP_000922441.1 | -
isohexadecanoyl-CDPdiacylglycerolsn-glycerol-3-phosphate 3-phosphatidyltransferase | CDP-1,2-diisohexadecanoylglycerol (14-methyl-pentadecanoyl, iso-C16) + Glycerol 3-phosphate -> CMP + H+ + Phosphatidylglycerophosphate (14-methylpentadecanoyl, iso-C16) | cytosol | 2.7.8.5 | A19A_RS14875 or A19A_RS12680 or WP_001160187.1 | -
isohexadecanoyl-Phosphatidylglycerophosphate phosphohydrolase | H2O + Phosphatidylglycerophosphate (14-methylpentadecanoyl, iso-C16) -> Phosphatidylglycerol (14-methylpentadecanoyl, iso-C16) + phosphate | cytosol | 3.1.3.27 | (A19A_RS18800 or WP_000154049.1) or (A19A_RS15260 or WP_001256553.1) | -
isohexadecanoyl-CDPdiacylglycerol-serine O-phosphatidyltransferase | CDP-1,2-diisohexadecanoylglycerol (14-methyl-pentadecanoyl, iso-C16) + L-serine -> CMP + H+ + Phosphatidylserine (14-methyl-pentadecanoyl, iso-C16) | cytosol | 2.7.8.8 | A19A_RS09415 | -
isohexadecanoyl-phosphatidylserine decarboxylase | H+ + Phosphatidylserine (14-methyl-pentadecanoyl, iso-C16) -> CO2 + Phosphatidylethanolamine (14-methyl-pentadecanoyl, iso-C16) | cytosol | 4.1.1.65 | A19A_RS22330 | -
isoheptadecanoyl-glycerol-3-phosphate O-acyltransferase | Glycerol 3-phosphate + fa11coa, Iso-C17:0 CoA Isoheptadecanoyl-CoA -> 1-isoheptadecanoyl-sn-glycerol 3-phosphate (15-methyl-hexadecanoyl, iso-C17) + CoA | cytosol | 2.3.1.15 | (WP_001272796.1 or A19A_RS01890) or (A19A_RS15865 and A19A_RS06755) | -
isoheptadecanoyl-1-acylglycerol-3-phosphate O-acyltransferase | 1-isoheptadecanoyl-sn-glycerol 3-phosphate (15-methyl-hexadecanoyl, iso-C17) + fa11coa, Iso-C17:0 CoA Isoheptadecanoyl-CoA -> CoA + 1,2-diisoheptadecanoyl-sn-glycerol 3-phosphate (15-methyl-hexadecanoyl, iso-C17) | cytosol | 2.3.1.51 | A19A_RS06995 or WP_000965712.1 | -
isoheptadecanoyl-phosphatidate cytidylyltransferase | CTP + H+ + 1,2-diisoheptadecanoyl-sn-glycerol 3-phosphate (15-methyl-hexadecanoyl, iso-C17) -> CDP-1,2-diisoheptadecanoylglycerol (15-methyl-hexadecanoyl, iso-C17) + Diphosphate | cytosol | 2.7.7.41 | A19A_RS19910 or A19A_RS14870 or WP_000922441.1 | -
isoheptadecanoyl-CDPdiacylglycerolsn-glycerol-3-phosphate 3-phosphatidyltransferase | CDP-1,2-diisoheptadecanoylglycerol (15-methyl-hexadecanoyl, iso-C17) + Glycerol 3-phosphate -> CMP + H+ + Phosphatidylglycerophosphate (15-methyl-hexadecanoyl, iso-C17) | cytosol | 2.7.8.5 | A19A_RS14875 or WP_001160187.1 or A19A_RS12680 | -
isoheptadecanoyl-Phosphatidylglycerophosphate phosphohydrolase | H2O + Phosphatidylglycerophosphate (15-methyl-hexadecanoyl, iso-C17) -> Phosphatidylglycerol (15-methyl-hexadecanoyl, iso-C17) + phosphate | cytosol | 3.1.3.27 | (A19A_RS18800 or WP_000154049.1) or (A19A_RS15260 or WP_001256553.1) | -
isoheptadecanoyl-CDPdiacylglycerol-serine O-phosphatidyltransferase | CDP-1,2-diisoheptadecanoylglycerol (15-methyl-hexadecanoyl, iso-C17) + L-serine -> CMP + H+ + Phosphatidylserine (15-methyl-hexadecanoyl, iso-C17) | cytosol | 2.7.8.8 | A19A_RS09415 | -
isoheptadecanoyl-phosphatidylserine decarboxylase | H+ + Phosphatidylserine (15-methyl-hexadecanoyl, iso-C17) -> CO2 + Phosphatidylethanolamine (15-methyl-hexadecanoyl, iso-C17) | cytosol | 4.1.1.65 | A19A_RS22330 | -
Glycerol-3-Phosphate Dehydrogenase (NAD) | Glycerol 3-phosphate + NAD+ <-> Dihydroxyacetone phosphate + H+ + NADH | cytosol | 1.1.1.94 | A19A_RS04085 or A19A_RS04085 | -
Alkaline Phosphatase | Dihydroxyacetone phosphate + H2O -> glycerone + phosphate | cytosol | 3.1.3.1 | (WP_000814404.1 or A19A_RS18965) or WP_000114251.1 | -
Acyl-CoA:glycerone-phosphate O-acyltransferase | Acyl coenzyme A + Dihydroxyacetone phosphate <-> 1-acylglycerone 3-phosphate(2-) + CoA + H+ | cytosol | - | WP_001122785.1 or A19A_RS02065 | -
glycerol-3-phosphate dehydrogenase (NADP) | Glycerol 3-phosphate + NADP+ -> Dihydroxyacetone phosphate + H+ + NADPH | cytosol | 1.1.1.94 | A19A_RS04085 or A19A_RS04085 | -
glycerol-3-phosphate dehydrogenase (ubiquinone-8) | Glycerol 3-phosphate + Ubiquinone-8 -> Dihydroxyacetone phosphate + Ubiquinol-8 | cytosol | 1.1.99.5 | WP_000448161.1 | -
glycerol-3-phosphate dehydrogenase (menaquinone-8) | Glycerol 3-phosphate + Menaquinone 8 -> Dihydroxyacetone phosphate + Menaquinol 8 | cytosol | 1.1.99.5 | A19A_RS05060 or (A19A_RS10960 and (WP_001209932.1 or A19A_RS10955)) | -
glycerol-3-phosphate dehydrogenase (demethylmenaquinone-8) | 2-Demethylmenaquinone 8 + Glycerol 3-phosphate -> 2-Demethylmenaquinol 8 + Dihydroxyacetone phosphate | cytosol | 1.1.99.5 | A19A_RS05060 or (A19A_RS10960 and (WP_001209932.1 or A19A_RS10955)) | -
glycerol 3 phosphate dehydrogenase FAD irreversible | FAD + Glycerol 3-phosphate -> Dihydroxyacetone phosphate + FADH2 | cytosol | - | (WP_001209932.1 or A19A_RS10955) or A19A_RS05060 or A19A_RS10960 or WP_000448161.1 | -
Phosphatidylserine syntase (n-C14:0) | CDP-1,2-ditetradecanoylglycerol + L-serine -> CMP + H+ + phosphatidylserine (ditetradecanoyl, n-C14:0) | cytosol | 2.7.8.8 | A19A_RS09415 | -
Phosphatidylserine decarboxylase (n-C14:0) | H+ + phosphatidylserine (ditetradecanoyl, n-C14:0) -> CO2 + phosphatidylethanolamine (ditetradecanoyl, n-C14:0) | cytosol | 4.1.1.65 | A19A_RS22330 | -
N-Acyl-L-amino-acid amidohydrolase | N-Acyl-L-amino acid + H2O <-> R total + H+ + L-2-Amino acid | cytosol | - | WP_001277797.1 | -
6-carboxyhexanoate-CoA ligase | ATP + CoA + Pimelate -> AMP + Pimeloyl-CoA + Diphosphate | cytosol | 6.2.1.14 | - | -
diacylglycerol kinase (n-C12:0) | 1,2-Diacyl-sn-glycerol (didodecanoyl, n-C12:0) + ATP -> ADP + H+ + 1,2-didodecanoyl-sn-glycerol 3-phosphate | cytosol | 2.7.1.107 | WP_000002899.1 or A19A_RS01885 | -
diacylglycerol kinase (n-C14:0) | 1,2-Diacyl-sn-glycerol (ditetradecanoyl, n-C14:0) + ATP -> ADP + H+ + 1,2-ditetradecanoyl-sn-glycerol 3-phosphate | cytosol | 2.7.1.107 | A19A_RS01885 or WP_000002899.1 | -
diacylglycerol kinase (n-C14:1) | 1,2-Diacyl-sn-glycerol (ditetradec-7-enoyl, n-C14:1) + ATP -> ADP + H+ + 1,2-ditetradec-7-enoyl-sn-glycerol 3-phosphate | cytosol | 2.7.1.107 | WP_000002899.1 or A19A_RS01885 | -
diacylglycerol kinase (n-C16:0) | 1,2-Diacyl-sn-glycerol (dihexadecanoyl, n-C16:0) + ATP -> ADP + H+ + 1,2-dihexadecanoyl-sn-glycerol 3-phosphate | cytosol | 2.7.1.107 | A19A_RS01885 or WP_000002899.1 | -
diacylglycerol kinase (n-C16:1) | 1,2-Diacyl-sn-glycerol (dihexadec-9-enoyl, n-C16:1) + ATP -> ADP + H+ + 1,2-dihexadec-9-enoyl-sn-glycerol 3-phosphate | cytosol | 2.7.1.107 | WP_000002899.1 or A19A_RS01885 | -
diacylglycerol kinase (n-C18:0) | 1,2-Diacyl-sn-glycerol (dioctadecanoyl, n-C18:0) + ATP -> ADP + H+ + 1,2-dioctadecanoyl-sn-glycerol 3-phosphate | cytosol | 2.7.1.107 | WP_000002899.1 or A19A_RS01885 | -
diacylglycerol kinase (n-C18:1) | 1,2-Diacyl-sn-glycerol (dioctadec-11-enoyl, n-C18:1) + ATP -> ADP + H+ + 1,2-dioctadec-11-enoyl-sn-glycerol 3-phosphate | cytosol | 2.7.1.107 | WP_000002899.1 or A19A_RS01885 | -
Ethanolamine-Phosphate Cytidylyltransferase | (2-Aminoethyl)phosphonate + CTP + H+ -> CMP-2-aminoethylphosphonate + Diphosphate | cytosol | 2.7.7.14 | A19A_RS17870 | -
Glycerophosphodiester Phosphodiesterase (Glycerophosphocholine) | sn-Glycero-3-phosphocholine + H2O -> Choline + Glycerol 3-phosphate + H+ | cytosol | 3.1.4.2, 3.1.4.46 | (WP_000073603.1 or A19A_RS04920 or WP_000779084.1) or A19A_RS10970 | -
Choline dehydrogenase (NADP) | Choline + NADP+ <-> betaine aldehyde + H+ + NADPH | cytosol | - | A19A_RS14570 or A19A_RS04170 or WP_000737377.1 or A19A_RS17715 or A19A_RS02735 or WP_000645197.1 or A19A_RS00805 or WP_000234743.1 or WP_000135343.1 or WP_001058819.1 or A19A_RS19155 | -
Phosphatidylcholine:Sterol O-Acyltransferase | cholesterol + Phosphatidylcholine -> lysophosphatidylcholine + cholesterol ester | cytosol | 2.3.1.43 | A19A_RS17310 or WP_000638121.1 or WP_016239329.1 | -
Lysolecithin 2,3-acylmutase | 2-Acyl-Sn-Glycero-3-Phosphocholine <-> lysophosphatidylcholine | cytosol | - | A19A_RS06240 or WP_000071137.1 | -
anteisoheptadecanoyl-Diacylglycerol kinase | 1,2-Dianteisoheptadecanoyl-sn-glycerol + ATP -> ADP + H+ + 1,2-dianteisoheptadecanoyl-sn-glycerol 3-phosphate (14-methyl-hexadecanoyl, anteiso-C17) | cytosol | 2.7.1.107 | WP_000002899.1 or A19A_RS01885 | -
anteisopentadecanoyl-Diacylglycerol kinase | 1,2-Dianteisopentadecanoyl-sn-glycerol + ATP -> ADP + H+ + 1,2-dianteisopentadecanoyl-sn-glycerol 3-phosphate (12-methyl-tetradecanoyl, anteiso-C15) | cytosol | 2.7.1.107 | WP_000002899.1 or A19A_RS01885 | -
isoheptadecanoyl-Diacylglycerol kinase | 1,2-Diisoheptadecanoyl-sn-glycerol + ATP -> ADP + H+ + 1,2-diisoheptadecanoyl-sn-glycerol 3-phosphate (15-methyl-hexadecanoyl, iso-C17) | cytosol | 2.7.1.107 | WP_000002899.1 or A19A_RS01885 | -
isohexadecanoyl-Diacylglycerol kinase | 1,2-Diisohexadecanoyl-sn-glycerol + ATP -> ADP + H+ + 1,2-diisohexadecanoyl-sn-glycerol 3-phosphate (14-methyl-pentadecanoyl, iso-C16) | cytosol | 2.7.1.107 | A19A_RS01885 or WP_000002899.1 | -
isopentadecanoyl-Diacylglycerol kinase | 1,2-Diisopentadecanoyl-sn-glycerol + ATP -> ADP + H+ + 1,2-diisopentadecanoyl-sn-glycerol 3-phosphate (13-methyl-tetradecanoyl, iso-C15) | cytosol | 2.7.1.107 | WP_000002899.1 or A19A_RS01885 | -
isotetradecanoyl-Diacylglycerol kinase | 1,2-Diisotetradecanoyl-sn-glycerol + ATP -> ADP + H+ + 1,2-diisotetradecanoyl-sn-glycerol 3-phosphate (12-methyl-tridecanoyl, iso-C14) | cytosol | 2.7.1.107 | A19A_RS01885 or WP_000002899.1 | -
Lysophospholipase L1 (2-acylglycerophosphoethanolamine, n-C12:0) | 1-Acyl-sn-glycero-3-phosphoethanolamine (n-C12:0) + H2O -> laurate + sn-Glycero-3-phosphoethanolamine + H+ | cytosol | 3.1.1.5 | WP_000487668.1 or A19A_RS03050 | -
Glycerophosphodiester phosphodiesterase (Glycerophosphoethanolamine) | sn-Glycero-3-phosphoethanolamine + H2O -> Ethanolamine + Glycerol 3-phosphate + H+ | cytosol | 3.1.4.46 | (WP_000779084.1 or WP_000073603.1 or A19A_RS04920) or A19A_RS10970 | -
Lysophospholipase L1 (2-acylglycerophosphoethanolamine, n-C14:0) | 1-Acyl-sn-glycero-3-phosphoethanolamine (n-C14:0) + H2O -> sn-Glycero-3-phosphoethanolamine + H+ + tetradecanoate (n-C14:0) | cytosol | 3.1.1.5 | WP_000487668.1 or A19A_RS03050 | -
Lysophospholipase L1 (2-acylglycerophosphoethanolamine, n-C14:1) | 1-Acyl-sn-glycero-3-phosphoethanolamine (n-C14:1) + H2O -> sn-Glycero-3-phosphoethanolamine + H+ + tetradecenoate (n-C14:1) | cytosol | 3.1.1.5 | WP_000487668.1 or A19A_RS03050 | -
Lysophospholipase L1 (2-acylglycerophosphoethanolamine, n-C16:0) | 1-Acyl-sn-glycero-3-phosphoethanolamine (n-C16:0) + H2O -> sn-Glycero-3-phosphoethanolamine + H+ + Hexadecanoate (n-C16:0) | cytosol | 3.1.1.5 | A19A_RS03050 or WP_000487668.1 | -
Lysophospholipase L1 (2-acylglycerophosphoethanolamine, n-C16:1) | 1-Acyl-sn-glycero-3-phosphoethanolamine (n-C16:1) + H2O -> sn-Glycero-3-phosphoethanolamine + H+ + Hexadecenoate (n-C16:1) | cytosol | 3.1.1.5 | WP_000487668.1 or A19A_RS03050 | -
Lysophospholipase L1 (2-acylglycerophosphoethanolamine, n-C18:0) | 1-Acyl-sn-glycero-3-phosphoethanolamine (n-C18:0) + H2O -> sn-Glycero-3-phosphoethanolamine + H+ + octadecanoate (n-C18:0) | cytosol | 3.1.1.5 | WP_000487668.1 or A19A_RS03050 | -
Lysophospholipase L1 (2-acylglycerophosphoethanolamine, n-C18:1) | 1-Acyl-sn-glycero-3-phosphoethanolamine (n-C18:1) + H2O -> sn-Glycero-3-phosphoethanolamine + H+ + octadecenoate (n-C18:1) | cytosol | 3.1.1.5 | A19A_RS03050 or WP_000487668.1 | -
Lysophospholipase L1 (2-acylglycerophosphoglycerol, n-C12:0) | 1-Acyl-sn-glycero-3-phosphoglycerol (n-C12:0) + H2O -> laurate + Glycerophosphoglycerol + H+ | cytosol | 3.1.1.5 | A19A_RS03050 or WP_000487668.1 | -
Glycerophosphodiester phosphodiesterase (Glycerophosphoglycerol) | Glycerophosphoglycerol + H2O -> Glycerol 3-phosphate + Glycerol + H+ | cytosol | 3.1.4.46 | (WP_000779084.1 or WP_000073603.1 or A19A_RS04920) or A19A_RS10970 | -
Lysophospholipase L1 (2-acylglycerophosphoglycerol, n-C14:0) | 1-Acyl-sn-glycero-3-phosphoglycerol (n-C14:0) + H2O -> Glycerophosphoglycerol + H+ + tetradecanoate (n-C14:0) | cytosol | 3.1.1.5 | A19A_RS03050 or WP_000487668.1 | -
Lysophospholipase L1 (2-acylglycerophosphoglycerol, n-C14:1) | 1-Acyl-sn-glycero-3-phosphoglycerol (n-C14:1) + H2O -> Glycerophosphoglycerol + H+ + tetradecenoate (n-C14:1) | cytosol | 3.1.1.5 | WP_000487668.1 or A19A_RS03050 | -
Lysophospholipase L1 (2-acylglycerophosphoglycerol, n-C16:0) | 1-Acyl-sn-glycero-3-phosphoglycerol (n-C16:0) + H2O -> Glycerophosphoglycerol + H+ + Hexadecanoate (n-C16:0) | cytosol | 3.1.1.5 | A19A_RS03050 or WP_000487668.1 | -
Lysophospholipase L1 (2-acylglycerophosphoglycerol, n-C16:1) | 1-Acyl-sn-glycero-3-phosphoglycerol (n-C16:1) + H2O -> Glycerophosphoglycerol + H+ + Hexadecenoate (n-C16:1) | cytosol | 3.1.1.5 | WP_000487668.1 or A19A_RS03050 | -
Lysophospholipase L1 (2-acylglycerophosphoglycerol, n-C18:0) | 1-Acyl-sn-glycero-3-phosphoglycerol (n-C18:0) + H2O -> Glycerophosphoglycerol + H+ + octadecanoate (n-C18:0) | cytosol | 3.1.1.5 | A19A_RS03050 or WP_000487668.1 | -
Lysophospholipase L1 (2-acylglycerophosphoglycerol, n-C18:1) | 1-Acyl-sn-glycero-3-phosphoglycerol (n-C18:1) + H2O -> Glycerophosphoglycerol + H+ + octadecenoate (n-C18:1) | cytosol | 3.1.1.5 | WP_000487668.1 or A19A_RS03050 | -
Lysophospholipase L2 (2-acylglycerophosphotidate, n-C12:0) | 2-dodecanoyl-sn-glycerol 3-phosphate + H2O -> laurate + Glycerol 3-phosphate + 2 H+ | cytosol | 3.1.1.5 | A19A_RS03050 or WP_000487668.1 | -
Lysophospholipase L2 (2-acylglycerophosphotidate, n-C14:0) | 2-tetradecanoyl-sn-glycerol 3-phosphate + H2O -> Glycerol 3-phosphate + 2 H+ + tetradecanoate (n-C14:0) | cytosol | 3.1.1.5 | A19A_RS03050 or WP_000487668.1 | -
Lysophospholipase L2 (2-acylglycerophosphotidate, n-C14:1) | 2-tetradec-7-enoyl-sn-glycerol 3-phosphate + H2O -> Glycerol 3-phosphate + 2 H+ + tetradecenoate (n-C14:1) | cytosol | 3.1.1.5 | WP_000487668.1 or A19A_RS03050 | -
Lysophospholipase L2 (2-acylglycerophosphotidate, n-C16:0) | 2-hexadecanoyl-sn-glycerol 3-phosphate + H2O -> Glycerol 3-phosphate + 2 H+ + Hexadecanoate (n-C16:0) | cytosol | 3.1.1.5 | A19A_RS03050 or WP_000487668.1 | -
Lysophospholipase L2 (2-acylglycerophosphotidate, n-C16:1) | 2-hexadec-9-enoyl-sn-glycerol 3-phosphate + H2O -> Glycerol 3-phosphate + 2 H+ + Hexadecenoate (n-C16:1) | cytosol | 3.1.1.5 | WP_000487668.1 or A19A_RS03050 | -
Lysophospholipase L2 (2-acylglycerophosphotidate, n-C18:0) | 2-octadecanoyl-sn-glycerol 3-phosphate + H2O -> Glycerol 3-phosphate + 2 H+ + octadecanoate (n-C18:0) | cytosol | 3.1.1.5 | WP_000487668.1 or A19A_RS03050 | -
Lysophospholipase L2 (2-acylglycerophosphotidate, n-C18:1) | 2-octadec-11-enoyl-sn-glycerol 3-phosphate + H2O -> Glycerol 3-phosphate + 2 H+ + octadecenoate (n-C18:1) | cytosol | 3.1.1.5 | WP_000487668.1 or A19A_RS03050 | -
Lysophospholipase L2 (2-acylglycerophosphoethanolamine, n-C12:0) | 2-Acyl-sn-glycero-3-phosphoethanolamine (n-C12:0) + H2O -> laurate + sn-Glycero-3-phosphoethanolamine + H+ | cytosol | 3.1.1.5 | WP_000487668.1 or A19A_RS03050 | -
Lysophospholipase L2 (2-acylglycerophosphoethanolamine, n-C14:0) | 2-Acyl-sn-glycero-3-phosphoethanolamine (n-C14:0) + H2O -> sn-Glycero-3-phosphoethanolamine + H+ + tetradecanoate (n-C14:0) | cytosol | 3.1.1.5 | WP_000487668.1 or A19A_RS03050 | -
Lysophospholipase L2 (2-acylglycerophosphoethanolamine, n-C14:1) | 2-Acyl-sn-glycero-3-phosphoethanolamine (n-C14:1) + H2O -> sn-Glycero-3-phosphoethanolamine + H+ + tetradecenoate (n-C14:1) | cytosol | 3.1.1.5 | A19A_RS03050 or WP_000487668.1 | -
Lysophospholipase L2 (2-acylglycerophosphoethanolamine, n-C16:0) | 2-Acyl-sn-glycero-3-phosphoethanolamine (n-C16:0) + H2O -> sn-Glycero-3-phosphoethanolamine + H+ + Hexadecanoate (n-C16:0) | cytosol | 3.1.1.5 | A19A_RS03050 or WP_000487668.1 | -
Lysophospholipase L2 (2-acylglycerophosphoethanolamine, n-C16:1) | 2-Acyl-sn-glycero-3-phosphoethanolamine (n-C16:1) + H2O -> sn-Glycero-3-phosphoethanolamine + H+ + Hexadecenoate (n-C16:1) | cytosol | 3.1.1.5 | WP_000487668.1 or A19A_RS03050 | -
Lysophospholipase L2 (2-acylglycerophosphoethanolamine, n-C18:0) | 2-Acyl-sn-glycero-3-phosphoethanolamine (n-C18:0) + H2O -> sn-Glycero-3-phosphoethanolamine + H+ + octadecanoate (n-C18:0) | cytosol | 3.1.1.5 | WP_000487668.1 or A19A_RS03050 | -
Lysophospholipase L2 (2-acylglycerophosphoethanolamine, n-C18:1) | 2-Acyl-sn-glycero-3-phosphoethanolamine (n-C18:1) + H2O -> sn-Glycero-3-phosphoethanolamine + H+ + octadecenoate (n-C18:1) | cytosol | 3.1.1.5 | WP_000487668.1 or A19A_RS03050 | -
Lysophospholipase L2 (2-acylglycerophosphoglycerol, n-C12:0) | 2-Acyl-sn-glycero-3-phosphoglycerol (n-C12:0) + H2O -> laurate + Glycerophosphoglycerol + H+ | cytosol | 3.1.1.5 | A19A_RS03050 or WP_000487668.1 | -
Lysophospholipase L2 (2-acylglycerophosphoglycerol, n-C14:0) | 2-Acyl-sn-glycero-3-phosphoglycerol (n-C14:0) + H2O -> Glycerophosphoglycerol + H+ + tetradecanoate (n-C14:0) | cytosol | 3.1.1.5 | A19A_RS03050 or WP_000487668.1 | -
Lysophospholipase L2 (2-acylglycerophosphoglycerol, n-C14:1) | 2-Acyl-sn-glycero-3-phosphoglycerol (n-C14:1) + H2O -> Glycerophosphoglycerol + H+ + tetradecenoate (n-C14:1) | cytosol | 3.1.1.5 | WP_000487668.1 or A19A_RS03050 | -
Lysophospholipase L2 (2-acylglycerophosphoglycerol, n-C16:0) | 2-Acyl-sn-glycero-3-phosphoglycerol (n-C16:0) + H2O -> Glycerophosphoglycerol + H+ + Hexadecanoate (n-C16:0) | cytosol | 3.1.1.5 | A19A_RS03050 or WP_000487668.1 | -
Lysophospholipase L2 (2-acylglycerophosphoglycerol, n-C16:1) | 2-Acyl-sn-glycero-3-phosphoglycerol (n-C16:1) + H2O -> Glycerophosphoglycerol + H+ + Hexadecenoate (n-C16:1) | cytosol | 3.1.1.5 | WP_000487668.1 or A19A_RS03050 | -
Lysophospholipase L2 (2-acylglycerophosphoglycerol, n-C18:0) | 2-Acyl-sn-glycero-3-phosphoglycerol (n-C18:0) + H2O -> Glycerophosphoglycerol + H+ + octadecanoate (n-C18:0) | cytosol | 3.1.1.5 | WP_000487668.1 or A19A_RS03050 | -
Lysophospholipase L2 (2-acylglycerophosphoglycerol, n-C18:1) | 2-Acyl-sn-glycero-3-phosphoglycerol (n-C18:1) + H2O -> Glycerophosphoglycerol + H+ + octadecenoate (n-C18:1) | cytosol | 3.1.1.5 | A19A_RS03050 or WP_000487668.1 | -
Serine-phosphoethanolamine ethanolaminephosphohydrolase | H2O + Serine phosphoethanolamine <-> O-phosphonatoethanaminium(1-) + H+ + L-serine | cytosol | - | A19A_RS06895 or A19A_RS00400 | -
Phosphoethanolamine Cytidyltransferase | CTP + O-phosphonatoethanaminium(1-) + H+ -> CDP-ethanolamine(1-) + Diphosphate | cytosol | 2.7.7.14 | A19A_RS17870 | -
Alkyl Acylglycerol Phosphoethanolamine Transferase | 1-alkyl 2-acylglycerol + CDP-ethanolamine(1-) + H+ -> 1-alkyl 2-acylglycerol 3-phosphoethanolamine + CMP + H2O | cytosol | - | WP_000964131.1 or A19A_RS20350 | -
S-Adenosyl-L-Methionine:Ethanolamine-Phosphate N-Methyltransferase | S-Adenosyl-L-methionine + O-phosphonatoethanaminium(1-) <-> N-methylethanolaminium phosphate(1-) + S-Adenosyl-L-homocysteine + H+ | cytosol | 2.1.1.103 | WP_000139098.1 | -
CTP:N-methylethanolamine-phosphate cytidylyltransferase | N-methylethanolaminium phosphate(1-) + CTP + H+ <-> CDP-N-methylethanolamine + Diphosphate | cytosol | - | WP_000246149.1 or A19A_RS08740 | -